Organism: Bos taurus
Category: Metabolite Pathway / Metabolic
Propagated by homology from SMP0032226

## Description
A triglyceride (TG, triacylglycerol, TAG, or triacylglyceride) is an ester derived from glycerol and three fatty acids. Triglycerides are the main constituents of body fat in humans and other animals, as well as vegetable fat. They are also present in the blood to enable the bidirectional transference of adipose fat and blood glucose from the liver, and are a major component of human skin oils. (Wikipedia) De novo biosynthesis of triglycerides is also known as the phosphatidic acid pathway, and it is mainly associated with the liver and adipose tissue. All membrane-localized enzymes are coloured dark green in the image. First, dihydroxyacetone phosphate (or glycerone phosphate) from glycolysis is used by the cytosolic enzyme glycerol-3-phosphate dehydrogenase [NAD(+)] to synthesize sn-glycerol 3-phosphate. Second, the mitochondrial outer membrane enzyme glycerol-3-phosphate acyltransferase esterifies an acyl-group to the sn-1 position of sn-glycerol 3-phosphate to form 1-acyl-sn-glycerol 3-phosphate (lysophosphatidic acid or LPA). The next three steps are localized to the endoplasmic reticulum membrane. The enzyme 1-acyl-sn-glycerol-3-phosphate acyltransferase converts LPA into phosphatidic acid (1,2-diacyl-sn-glycerol 3-phosphate) by esterifying an acyl-group to the sn-2 position of the glycerol backbone. Next, magnesium-dependent phosphatidate phosphatase catalyzes the conversion of phosphatidic acid into diacylglycerol. Last, the enzyme diacylglycerol O-acyltransferase synthesizes triacylglycerol from diacylglycerol and a fatty acyl-CoA.

## Reactions among these elements
1. Dihydroxyacetone phosphate + NADH => Glycerol 3-phosphate + NAD; catalysed by Glycerol-3-phosphate dehydrogenase [NAD(+)], cytoplasmic (GPD1)
2. Decanoyl-CoA + Glycerol 3-phosphate => Coenzyme A + LysoPA(10:0/0:0); catalysed by Glycerol-3-phosphate acyltransferase (GNPAT), glycerol-3-phosphate acyltransferase
3. LysoPA(10:0/0:0) + Isoheptadecanoyl-CoA => Coenzyme A + PA(10:0/i-17:0); catalysed by 1-Acyl-sn-glycerol-3-phosphate acyltransferase (AGPAT1)
4. PA(10:0/i-17:0) + Water => DG(10:0/i-17:0/0:0) + Phosphate; catalysed by Phosphatidate phosphatase
5. DG(10:0/i-17:0/0:0) + Isotetradecanoyl-CoA => TG(10:0/i-17:0/i-14:0) + Coenzyme A; catalysed by Diacylglycerol O-acyltransferase

## Proteins
Glycerol-3-phosphate dehydrogenase [NAD(+)], cytoplasmic (GPD1, Q5EA88)

## Metabolites
Coenzyme A; Decanoyl-CoA; DG(10:0/i-17:0/0:0); Dihydroxyacetone phosphate; Glycerol 3-phosphate; Hydrogen Ion; Isoheptadecanoyl-CoA; Isotetradecanoyl-CoA; LysoPA(10:0/0:0); NAD; NADH; PA(10:0/i-17:0); Phosphate; TG(10:0/i-17:0/i-14:0); Water

## References
PMID 16305752, PMID 16276094, PMID 11860120, PMID 19393038, PMID 11827942, PMID 12077321

Pathway: De Novo Triacylglycerol Biosynthesis TG(10:0/i-17:0/i-14:0) (SMP0158936, PW160605)